One subsystem of Published model iVM679, a genome-scale metabolic model of an organism that the file does not name: 8 reactions.
The model file names no subsystems; reactions are grouped by the subsystem or pathway that their identifiers have in BiGG, VMH, KEGG or MetaCyc, so a group may be only a fragment of its pathway.

- 2 accoa ⇌ aacoa + coa in the cytoplasm. acetyl-CoA C-acetyltransferase (EC 2.3.1.9), no gene assigned.
- acACP + h + malACP → ACP + actACP + co2 in the cytoplasm. beta-ketoacyl-ACP synthase (EC 2.3.1.-, 2.3.1.179, 2.3.1.180), no gene assigned.
- ACP + accoa ⇌ acACP + coa in the cytoplasm. Acetyl-CoA ACP transacylase (EC 2.3.1.-, 2.3.1.179, 2.3.1.180), no gene assigned.
- ACP + malcoa ⇌ coa + malACP in the cytoplasm. Malonyl-CoA-ACP transacylase (EC 2.3.1.-, 2.3.1.0, 2.3.1.39), no gene assigned.
- actACP + 20 h + 6 malACP + 14 nadph → 6 ACP + 6 co2 + 7 h2o + 14 nadp + palmACP in the cytoplasm. Fatty acid biosynthesis (n-C16:0), no gene assigned.
- actACP + 22 h + 7 malACP + 15 nadph → 7 ACP + 7 co2 + 8 h2o + 15 nadp + octeACP in the cytoplasm. Fatty acid biosynthesis (n-C18:1), no gene assigned.
- accoa + h + malACP → actACP + co2 + coa in the cytoplasm. beta-ketoacyl-ACP synthase (2) (EC 2.3.1.180), no gene assigned.
- actACP + 17 h + 5 malACP + 12 nadph → 5 ACP + 5 co2 + 6 h2o + myrsACP + 12 nadp in the cytoplasm. Fatty acid biosynthesis (n-C14:0), no gene assigned.

Subsystem: Membrane Lipid Metabolism